One subsystem of AGORA 1.03 Bacillus fordii DSM 16014, a genome-scale metabolic model of Bacillus fordii DSM 16014: 179 reactions and 23 genes (part 1 of 2).

1. 14-methyl-hexa-decanoyl-ACP[acyl-carrier-protein] transferase
   14-methyl-hexa-decanoyl-ACP + Coenzyme A ⇌ acyl carrier protein + fa12coa,Anteiso-C17:0 CoA Anteisoheptadecanoyl-CoA  (cytosol)
   Genes: g.29556.CDS.4154

2. 2-methylbutanoyl-CoA[acyl-carrier-protein] transferase
   2-methylbutanoyl-CoA(4-) + acyl carrier protein ⇌ 2-methylbutanoyl-ACP,2-methylbutyryl-ACP + Coenzyme A  (cytosol)
   Genes: g.29556.CDS.4154

3. 12-methyl-tetra-decanoyl-ACP[acyl-carrier-protein] transferase
   12-methyl-tetra-decanoyl-ACP + Coenzyme A ⇌ acyl carrier protein + fa4coa,Anteiso-C15:0 CoA Anteisopentadecanoyl-CoA  (cytosol)
   Genes: g.29556.CDS.4154

4. 2-methylpropionyl-CoA[acyl-carrier-protein] transferase
   acyl carrier protein + isobutyryl-CoA(4-) ⇌ 2-methylpropionyl-ACP,isobutyryl-ACP + Coenzyme A  (cytosol)
   Genes: g.29556.CDS.4154

5. 14-methyl-pentadecanoyl-ACP[acyl-carrier-protein] transferase
   14-methyl-pentadecanoyl-ACP + Coenzyme A ⇌ acyl carrier protein + fa6coa,Iso-C16:0 CoA Isohexadecanoyl-CoA  (cytosol)
   Genes: g.29556.CDS.4154

6. 15-methyl-hexa-decanoyl-ACP[acyl-carrier-protein] transferase
   15-methyl-hexa-decanoyl-ACP + Coenzyme A ⇌ acyl carrier protein + fa11coa, Iso-C17:0 CoA Isoheptadecanoyl-CoA  (cytosol)
   Genes: g.29556.CDS.4154

7. 13-methyl-tetra-decanoyl-ACP[acyl-carrier-protein] transferase
   13-methyl-tetra-decanoyl-ACP + Coenzyme A ⇌ acyl carrier protein + fa3coa,Iso-C15:0 CoA Isopentadecanoyl-CoA  (cytosol)
   Genes: g.29556.CDS.4154

8. 12-methyl-tridecanoyl-ACP[acyl-carrier-protein] transferase
   12-methyl-tridecanoyl-ACP + Coenzyme A ⇌ acyl carrier protein + fa1coa,Iso-C14:0 CoA Isotetradecanoyl-CoA  (cytosol)
   Genes: g.29556.CDS.4154

9. 3-methylbutanoyl-CoA[acyl-carrier-protein] transferase
   acyl carrier protein + Isovaleryl-CoA ⇌ 3-methylbutanoyl-ACP,isovaleryl-ACP + Coenzyme A  (cytosol)
   Genes: g.29556.CDS.4154

10. hexadecanoyl-ACP[acyl-carrier-protein] transferase
   Coenzyme A + Palmitoyl-ACP (n-C16:0ACP) ⇌ acyl carrier protein + Palmitoyl-CoA (n-C16:0CoA)  (cytosol)
   Genes: g.29556.CDS.4154

11. stearyl-ACP[acyl-carrier-protein] transferase
   Coenzyme A + Octadecanoyl-ACP (n-C18:0ACP) ⇌ acyl carrier protein + Stearoyl-CoA (n-C18:0CoA)  (cytosol)
   Genes: g.29556.CDS.4154

12. tetradecanoyl-ACP[acyl-carrier-protein] transferase
   Coenzyme A + Myristoyl-ACP (n-C14:0ACP) ⇌ acyl carrier protein + Tetradecanoyl-CoA (n-C14:0CoA)  (cytosol)
   Genes: g.29556.CDS.4154

13. myristoyl-1-acylglycerol-3-phosphate O-acyltransferase
   1-tetradecanoyl-sn-glycerol 3-phosphate + Tetradecanoyl-CoA (n-C14:0CoA) → Coenzyme A + 1,2-ditetradecanoyl-sn-glycerol 3-phosphate  (cytosol)
   Genes: g.29556.CDS.3178 or g.29556.CDS.2188

14. CDP-diacylglycerol synthetase (n-C14:0), EC 2.7.7.41
   CTP + proton + 1,2-ditetradecanoyl-sn-glycerol 3-phosphate → CDP-1,2-ditetradecanoylglycerol + Diphosphate  (cytosol)
   Genes: g.29556.CDS.4443

15. Phosphatidylglycerol synthase (n-C14:0)
   CDP-1,2-ditetradecanoylglycerol + Glycerol 3-phosphate → CMP + proton + Phosphatidylglycerophosphate (ditetradecanoyl, n-C14:0)  (cytosol)
   Genes: g.29556.CDS.4084

16. Phosphatidylserine syntase (n-C14:0)
   CDP-1,2-ditetradecanoylglycerol + L-serine → CMP + proton + phosphatidylserine (ditetradecanoyl, n-C14:0)  (cytosol)
   Genes: g.29556.CDS.3213

17. Phosphatidylserine decarboxylase (n-C14:0)
   proton + phosphatidylserine (ditetradecanoyl, n-C14:0) → carbon dioxide + phosphatidylethanolamine (ditetradecanoyl, n-C14:0)  (cytosol)
   Genes: g.29556.CDS.3366

18. stearoyl-1-acylglycerol-3-phosphate O-acyltransferase
   1-octadecanoyl-sn-glycerol 3-phosphate + Stearoyl-CoA (n-C18:0CoA) → Coenzyme A + 1,2-dioctadecanoyl-sn-glycerol 3-phosphate  (cytosol)
   Genes: g.29556.CDS.2188 or g.29556.CDS.3178

19. CDP-diacylglycerol synthetase (n-C18:0), EC 2.7.7.41
   CTP + proton + 1,2-dioctadecanoyl-sn-glycerol 3-phosphate → CDP-1,2-dioctadecanoylglycerol + Diphosphate  (cytosol)
   Genes: g.29556.CDS.4443

20. Phosphatidylglycerol synthase (n-C18:0), EC 2.7.8.5
   CDP-1,2-dioctadecanoylglycerol + Glycerol 3-phosphate → CMP + proton + Phosphatidylglycerophosphate (dioctadecanoyl, n-C18:0)  (cytosol)
   Genes: g.29556.CDS.4084

21. phosphatidylglycerol phosphate phosphatase (n-C18:0), EC 3.1.3.27
   Water + Phosphatidylglycerophosphate (dioctadecanoyl, n-C18:0) → Phosphatidylglycerol (dioctadecanoyl, n-C18:0) + hydrogenphosphate  (cytosol)
   Genes: unknown gene

22. stearoyl-cardiolipin synthase
   2 Phosphatidylglycerol (dioctadecanoyl, n-C18:0) ⇌ cardiolipin (tetraoctadecanoyl, n-C18:0) + Glycerol  (cytosol)
   Genes: g.29556.CDS.3761 or g.29556.CDS.226

23. myristoyl-cardiolipin synthase
   2 Phosphatidylglycerol (ditetradecanoyl, n-C14:0) ⇌ cardiolipin (tetratetradecanoyl, n-C14:0) + Glycerol  (cytosol)
   Genes: g.29556.CDS.226 or g.29556.CDS.3761

24. palmitoyl-cardiolipin synthase
   2 Phosphatidylglycerol (dihexadecanoyl, n-C16:0) ⇌ cardiolipin (tetrahexadecanoyl, n-C16:0) + Glycerol  (cytosol)
   Genes: g.29556.CDS.226 or g.29556.CDS.3761

25. anteisopentadecanoyl-cardiolipin synthase
   2 Phosphatidylglycerol (12-methyl-tetradecanoyl, anteiso-C15) ⇌ cardiolipin (12-methyl-tetradecanoyl, anteiso-C15) + Glycerol  (cytosol)
   Genes: g.29556.CDS.3761 or g.29556.CDS.226

26. anteisoheptadecanoyl-cardiolipin synthase
   2 Phosphatidylglycerol (14-methyl-hexadecanoyl, anteiso-C17) ⇌ cardiolipin (14-methyl-hexadecanoyl, anteiso-C17) + Glycerol  (cytosol)
   Genes: g.29556.CDS.3761 or g.29556.CDS.226

27. isotetradecanoyl-cardiolipin synthase
   2 Phosphatidylglycerol (12-methyltridecanoyl, iso-C14) ⇌ cardiolipin (12-methyl-tridecanoyl, iso-C14) + Glycerol  (cytosol)
   Genes: g.29556.CDS.226 or g.29556.CDS.3761

28. isopentadecanoyl-cardiolipin synthase
   2 Phosphatidylglycerol (13-methyltetradecanoyl, iso-C15) ⇌ cardiolipin (13-methyl-tetradecanoyl, iso-C15) + Glycerol  (cytosol)
   Genes: g.29556.CDS.3761 or g.29556.CDS.226

29. isohexadecanoyl-cardiolipin synthase
   2 Phosphatidylglycerol (14-methylpentadecanoyl, iso-C16) ⇌ cardiolipin (14-methyl-pentadecanoyl, iso-C16) + Glycerol  (cytosol)
   Genes: g.29556.CDS.3761 or g.29556.CDS.226

30. isoheptadecanoyl-cardiolipin synthase
   2 Phosphatidylglycerol (15-methyl-hexadecanoyl, iso-C17) ⇌ cardiolipin (15-methyl-hexadecanoyl, iso-C17) + Glycerol  (cytosol)
   Genes: g.29556.CDS.3761 or g.29556.CDS.226

31. Glycerol Kinase, EC 2.7.1.30
   ATP + Glycerol → ADP + Glycerol 3-phosphate + proton  (cytosol)
   Genes: g.29556.CDS.4239

32. glycerol-3-phosphate acyltransferase (C12:0), EC 2.3.1.15
   Dodecanoyl-ACP (n-C12:0ACP) + Glycerol 3-phosphate → 1-acyl-sn-glycerol 3-phosphate(2-) + acyl carrier protein  (cytosol)
   Genes: g.29556.CDS.2983 and (g.29556.CDS.4297 or g.29556.CDS.4637)

33. 1-tetradecanoyl-sn-glycerol 3-phosphate O-acyltransferase (n-C12:0), EC 2.3.1.51
   1-acyl-sn-glycerol 3-phosphate(2-) + Dodecanoyl-ACP (n-C12:0ACP) → acyl carrier protein + 1,2-didodecanoyl-sn-glycerol 3-phosphate  (cytosol)
   Genes: g.29556.CDS.3178 or g.29556.CDS.2188

34. CDP-diacylglycerol synthetase (n-C12:0), EC 2.7.7.41
   CTP + proton + 1,2-didodecanoyl-sn-glycerol 3-phosphate → CDP-1,2-didodecanoylglycerol + Diphosphate  (cytosol)
   Genes: g.29556.CDS.4443

35. Phosphatidylglycerol synthase (n-C12:0), EC 2.7.8.5
   CDP-1,2-didodecanoylglycerol + Glycerol 3-phosphate → CMP + proton + Phosphatidylglycerophosphate (didodecanoyl, n-C12:0)  (cytosol)
   Genes: g.29556.CDS.4084

36. Phosphatidylserine syntase (n-C12:0), EC 2.7.8.8
   CDP-1,2-didodecanoylglycerol + L-serine → CMP + proton + phosphatidylserine (didodecanoyl, n-C12:0)  (cytosol)
   Genes: g.29556.CDS.3213

37. Phosphatidylserine decarboxylase (n-C12:0), EC 4.1.1.65
   proton + phosphatidylserine (didodecanoyl, n-C12:0) → carbon dioxide + phosphatidylethanolamine (didodecanoyl, n-C12:0)  (cytosol)
   Genes: g.29556.CDS.3366

38. Lysophospholipase L1 (2-acylglycerophosphotidate, n-C12:0)
   1-acyl-sn-glycerol 3-phosphate(2-) + Water → laurate + Glycerol 3-phosphate + proton  (cytosol)
   Genes: g.29556.CDS.2501

39. glycerol-3-phosphate acyltransferase (C14:0), EC 2.3.1.15
   Glycerol 3-phosphate + Myristoyl-ACP (n-C14:0ACP) → 1-tetradecanoyl-sn-glycerol 3-phosphate + acyl carrier protein  (cytosol)
   Genes: (g.29556.CDS.4297 or g.29556.CDS.4637) and g.29556.CDS.2983

40. 1-tetradecanoyl-sn-glycerol 3-phosphate O-acyltransferase (n-C14:0), EC 2.3.1.51
   1-tetradecanoyl-sn-glycerol 3-phosphate + Myristoyl-ACP (n-C14:0ACP) → acyl carrier protein + 1,2-ditetradecanoyl-sn-glycerol 3-phosphate  (cytosol)
   Genes: g.29556.CDS.2188 or g.29556.CDS.3178

41. Lysophospholipase L1 (2-acylglycerophosphotidate, n-C14:0)
   1-tetradecanoyl-sn-glycerol 3-phosphate + Water → Glycerol 3-phosphate + proton + tetradecanoate (n-C14:0)  (cytosol)
   Genes: g.29556.CDS.2501

42. glycerol-3-phosphate acyltransferase (C14:1), EC 2.3.1.15
   Glycerol 3-phosphate + cis-tetradec-7-enoyl-[acyl-carrier protein] (n-C14:1) → 1-tetradec-7-enoyl-sn-glycerol 3-phosphate + acyl carrier protein  (cytosol)
   Genes: (g.29556.CDS.4637 or g.29556.CDS.4297) and g.29556.CDS.2983

43. 1-tetradec-7-enoyl-sn-glycerol 3-phosphate O-acyltransferase (n-C14:1), EC 2.3.1.51
   1-tetradec-7-enoyl-sn-glycerol 3-phosphate + cis-tetradec-7-enoyl-[acyl-carrier protein] (n-C14:1) → acyl carrier protein + 1,2-ditetradec-7-enoyl-sn-glycerol 3-phosphate  (cytosol)
   Genes: g.29556.CDS.2188 or g.29556.CDS.3178

44. CDP-diacylglycerol synthetase (n-C14:1), EC 2.7.7.41
   CTP + proton + 1,2-ditetradec-7-enoyl-sn-glycerol 3-phosphate → CDP-1,2-ditetradec-7-enoylglycerol + Diphosphate  (cytosol)
   Genes: g.29556.CDS.4443

45. Phosphatidylglycerol synthase (n-C14:1)
   CDP-1,2-ditetradec-7-enoylglycerol + Glycerol 3-phosphate → CMP + proton + Phosphatidylglycerophosphate (ditetradec-7-enoyl, n-C14:1)  (cytosol)
   Genes: g.29556.CDS.4084

46. Phosphatidylserine syntase (n-C14:1)
   CDP-1,2-ditetradec-7-enoylglycerol + L-serine → CMP + proton + phosphatidylserine (ditetradec-7-enoyl, n-C14:1)  (cytosol)
   Genes: g.29556.CDS.3213

47. Phosphatidylserine decarboxylase (n-C14:1)
   proton + phosphatidylserine (ditetradec-7-enoyl, n-C14:1) → carbon dioxide + phosphatidylethanolamine (ditetradec-7-enoyl, n-C14:1)  (cytosol)
   Genes: g.29556.CDS.3366

48. Lysophospholipase L1 (2-acylglycerophosphotidate, n-C14:1)
   1-tetradec-7-enoyl-sn-glycerol 3-phosphate + Water → Glycerol 3-phosphate + proton + tetradecenoate (n-C14:1)  (cytosol)
   Genes: g.29556.CDS.2501

49. glycerol-3-phosphate acyltransferase (C16:0), EC 2.3.1.15
   Glycerol 3-phosphate + Palmitoyl-ACP (n-C16:0ACP) → 1-hexadecanoyl-sn-glycerol 3-phosphate + acyl carrier protein  (cytosol)
   Genes: (g.29556.CDS.4297 or g.29556.CDS.4637) and g.29556.CDS.2983

50. palmitoyl-1-acylglycerol-3-phosphate O-acyltransferase
   1-hexadecanoyl-sn-glycerol 3-phosphate + Palmitoyl-CoA (n-C16:0CoA) → Coenzyme A + 1,2-dihexadecanoyl-sn-glycerol 3-phosphate  (cytosol)
   Genes: g.29556.CDS.3178 or g.29556.CDS.2188

51. CDP-diacylglycerol synthetase (n-C16:0), EC 2.7.7.41
   CTP + proton + 1,2-dihexadecanoyl-sn-glycerol 3-phosphate → CDP-1,2-dihexadecanoylglycerol + Diphosphate  (cytosol)
   Genes: g.29556.CDS.4443

52. Phosphatidylglycerol synthase (n-C16:0), EC 2.7.8.5
   CDP-1,2-dihexadecanoylglycerol + Glycerol 3-phosphate → CMP + proton + Phosphatidylglycerophosphate (dihexadecanoyl, n-C16:0)  (cytosol)
   Genes: g.29556.CDS.4084

53. Phosphatidylserine syntase (n-C16:0), EC 2.7.8.8
   CDP-1,2-dihexadecanoylglycerol + L-serine → CMP + proton + phosphatidylserine (dihexadecanoyl, n-C16:0)  (cytosol)
   Genes: g.29556.CDS.3213

54. Phosphatidylserine decarboxylase (n-C16:0), EC 4.1.1.65
   proton + phosphatidylserine (dihexadecanoyl, n-C16:0) → carbon dioxide + phosphatidylethanolamine (dihexadecanoyl, n-C16:0)  (cytosol)
   Genes: g.29556.CDS.3366

55. 1-hexadecanoyl-sn-glycerol 3-phosphate O-acyltransferase (n-C16:0), EC 2.3.1.51
   1-hexadecanoyl-sn-glycerol 3-phosphate + Palmitoyl-ACP (n-C16:0ACP) → acyl carrier protein + 1,2-dihexadecanoyl-sn-glycerol 3-phosphate  (cytosol)
   Genes: g.29556.CDS.3178 or g.29556.CDS.2188

56. Lysophospholipase L1 (2-acylglycerophosphotidate, n-C16:0)
   1-hexadecanoyl-sn-glycerol 3-phosphate + Water → Glycerol 3-phosphate + proton + Hexadecanoate (n-C16:0)  (cytosol)
   Genes: g.29556.CDS.2501

57. glycerol-3-phosphate acyltransferase (C16:1), EC 2.3.1.15
   Glycerol 3-phosphate + cis-hexadec-9-enoyl-[acyl-carrier protein] (n-C16:1) → 1-hexadec-9-enoyl-sn-glycerol 3-phosphate + acyl carrier protein  (cytosol)
   Genes: g.29556.CDS.2983 and (g.29556.CDS.4637 or g.29556.CDS.4297)

58. 1-hexadec-7-enoyl-sn-glycerol 3-phosphate O-acyltransferase (n-C16:1), EC 2.3.1.51
   1-hexadec-9-enoyl-sn-glycerol 3-phosphate + cis-hexadec-9-enoyl-[acyl-carrier protein] (n-C16:1) → acyl carrier protein + 1,2-dihexadec-9-enoyl-sn-glycerol 3-phosphate  (cytosol)
   Genes: g.29556.CDS.3178 or g.29556.CDS.2188

59. CDP-diacylglycerol synthetase (n-C16:1), EC 2.7.7.41
   CTP + proton + 1,2-dihexadec-9-enoyl-sn-glycerol 3-phosphate → CDP-1,2-dihexadec-9-enoylglycerol + Diphosphate  (cytosol)
   Genes: g.29556.CDS.4443

60. Phosphatidylglycerol synthase (n-C16:1), EC 2.7.8.5
   CDP-1,2-dihexadec-9-enoylglycerol + Glycerol 3-phosphate → CMP + proton + Phosphatidylglycerophosphate (dihexadec-9-enoyl, n-C16:1)  (cytosol)
   Genes: g.29556.CDS.4084

61. Phosphatidylserine syntase (n-C16:1), EC 2.7.8.8
   CDP-1,2-dihexadec-9-enoylglycerol + L-serine → CMP + proton + phosphatidylserine (dihexadec-9-enoyl, n-C16:1)  (cytosol)
   Genes: g.29556.CDS.3213

62. Phosphatidylserine decarboxylase (n-C16:1), EC 4.1.1.65
   proton + phosphatidylserine (dihexadec-9-enoyl, n-C16:1) → carbon dioxide + phosphatidylethanolamine (dihexadec-9enoyl, n-C16:1)  (cytosol)
   Genes: g.29556.CDS.3366

63. Lysophospholipase L1 (2-acylglycerophosphotidate, n-C16:1)
   1-hexadec-9-enoyl-sn-glycerol 3-phosphate + Water → Glycerol 3-phosphate + proton + Hexadecenoate (n-C16:1)  (cytosol)
   Genes: g.29556.CDS.2501

64. glycerol-3-phosphate acyltransferase (C18:0), EC 2.3.1.15
   Glycerol 3-phosphate + Octadecanoyl-ACP (n-C18:0ACP) → 1-octadecanoyl-sn-glycerol 3-phosphate + acyl carrier protein  (cytosol)
   Genes: (g.29556.CDS.4637 or g.29556.CDS.4297) and g.29556.CDS.2983

65. 1-octadecanoyl-sn-glycerol 3-phosphate O-acyltransferase (n-C18:0), EC 2.3.1.51
   1-octadecanoyl-sn-glycerol 3-phosphate + Octadecanoyl-ACP (n-C18:0ACP) → acyl carrier protein + 1,2-dioctadecanoyl-sn-glycerol 3-phosphate  (cytosol)
   Genes: g.29556.CDS.3178 or g.29556.CDS.2188

66. Lysophospholipase L1 (2-acylglycerophosphotidate, n-C18:0)
   1-octadecanoyl-sn-glycerol 3-phosphate + Water → Glycerol 3-phosphate + proton + octadecanoate (n-C18:0)  (cytosol)
   Genes: g.29556.CDS.2501

67. glycerol-3-phosphate acyltransferase (C18:1), EC 2.3.1.15
   Glycerol 3-phosphate + cis-octadec-11-enoyl-[acyl-carrier protein] (n-C18:1) → 1-octadec-11-enoyl-sn-glycerol 3-phosphate + acyl carrier protein  (cytosol)
   Genes: (g.29556.CDS.4637 or g.29556.CDS.4297) and g.29556.CDS.2983

68. 1-octadec-7-enoyl-sn-glycerol 3-phosphate O-acyltransferase (n-C18:1), EC 2.3.1.51
   1-octadec-11-enoyl-sn-glycerol 3-phosphate + cis-octadec-11-enoyl-[acyl-carrier protein] (n-C18:1) → acyl carrier protein + 1,2-dioctadec-11-enoyl-sn-glycerol 3-phosphate  (cytosol)
   Genes: g.29556.CDS.2188 or g.29556.CDS.3178

69. CDP-diacylglycerol synthetase (n-C18:1), EC 2.7.7.41
   CTP + proton + 1,2-dioctadec-11-enoyl-sn-glycerol 3-phosphate → CDP-1,2-dioctadec-11-enoylglycerol + Diphosphate  (cytosol)
   Genes: g.29556.CDS.4443

70. Phosphatidylglycerol synthase (n-C18:1), EC 2.7.8.5
   CDP-1,2-dioctadec-11-enoylglycerol + Glycerol 3-phosphate → CMP + proton + Phosphatidylglycerophosphate (dioctadec-11-enoyl, n-C18:1)  (cytosol)
   Genes: g.29556.CDS.4084

71. Phosphatidylserine syntase (n-C18:1), EC 2.7.8.8
   CDP-1,2-dioctadec-11-enoylglycerol + L-serine → CMP + proton + phosphatidylserine (dioctadec-11-enoyl, n-C18:1)  (cytosol)
   Genes: g.29556.CDS.3213

72. Phosphatidylserine decarboxylase (n-C18:1), EC 4.1.1.65
   proton + phosphatidylserine (dioctadec-11-enoyl, n-C18:1) → carbon dioxide + phosphatidylethanolamine (dioctadec-11-enoyl, n-C18:1)  (cytosol)
   Genes: g.29556.CDS.3366

73. Lysophospholipase L1 (2-acylglycerophosphotidate, n-C18:1)
   1-octadec-11-enoyl-sn-glycerol 3-phosphate + Water → Glycerol 3-phosphate + proton + octadecenoate (n-C18:1)  (cytosol)
   Genes: g.29556.CDS.2501

74. anteisopentadecanoyl-glycerol-3-phosphate O-acyltransferase
   fa4coa,Anteiso-C15:0 CoA Anteisopentadecanoyl-CoA + Glycerol 3-phosphate + proton → 1-anteisopentadecanoyl-sn-glycerol 3-phosphate (12-methyl-tetradecanoyl, anteiso-C15) + Coenzyme A  (cytosol)
   Genes: g.29556.CDS.2983 and (g.29556.CDS.4637 or g.29556.CDS.4297)

75. anteisopentadecanoyl-1-acylglycerol-3-phosphate O-acyltransferase
   1-anteisopentadecanoyl-sn-glycerol 3-phosphate (12-methyl-tetradecanoyl, anteiso-C15) + fa4coa,Anteiso-C15:0 CoA Anteisopentadecanoyl-CoA → Coenzyme A + proton + 1,2-dianteisopentadecanoyl-sn-glycerol 3-phosphate (12-methyl-tetradecanoyl, anteiso-C15)  (cytosol)
   Genes: g.29556.CDS.3178 or g.29556.CDS.2188

76. anteisopentadecanoyl-phosphatidate cytidylyltransferase
   CTP + proton + 1,2-dianteisopentadecanoyl-sn-glycerol 3-phosphate (12-methyl-tetradecanoyl, anteiso-C15) → CDP-1,2-dianteisopentadecanoylglycerol (12-methyl-tetradecanoyl, anteiso-C15) + Diphosphate  (cytosol)
   Genes: g.29556.CDS.4443

77. anteisopentadecanoyl-CDPdiacylglycerolsn-glycerol-3-phosphate 3-phosphatidyltransferase
   CDP-1,2-dianteisopentadecanoylglycerol (12-methyl-tetradecanoyl, anteiso-C15) + Glycerol 3-phosphate → CMP + proton + Phosphatidylglycerophosphate (12-methyl-tetradecanoyl, anteiso-C15)  (cytosol)
   Genes: g.29556.CDS.4084

78. anteisopentadecanoyl-CDPdiacylglycerol-serine O-phosphatidyltransferase
   CDP-1,2-dianteisopentadecanoylglycerol (12-methyl-tetradecanoyl, anteiso-C15) + L-serine → CMP + proton + Phosphatidylserine (12-methyl-tetradecanoyl, anteiso-C15)  (cytosol)
   Genes: g.29556.CDS.3213

79. anteisopentadecanoyl-phosphatidylserine decarboxylase
   proton + Phosphatidylserine (12-methyl-tetradecanoyl, anteiso-C15) → carbon dioxide + Phosphatidylethanolamine (12-methyl-tetradecanoyl, anteiso-C15)  (cytosol)
   Genes: g.29556.CDS.3366

80. anteisoheptadecanoyl-glycerol-3-phosphate O-acyltransferase
   fa12coa,Anteiso-C17:0 CoA Anteisoheptadecanoyl-CoA + Glycerol 3-phosphate → 1-anteisoheptadecanoyl-sn-glycerol 3-phosphate (14-methyl-hexadecanoyl, anteiso-C17) + Coenzyme A  (cytosol)
   Genes: (g.29556.CDS.4637 or g.29556.CDS.4297) and g.29556.CDS.2983

81. anteisoheptadecanoyl-1-acylglycerol-3-phosphate O-acyltransferase
   1-anteisoheptadecanoyl-sn-glycerol 3-phosphate (14-methyl-hexadecanoyl, anteiso-C17) + fa12coa,Anteiso-C17:0 CoA Anteisoheptadecanoyl-CoA → Coenzyme A + 1,2-dianteisoheptadecanoyl-sn-glycerol 3-phosphate (14-methyl-hexadecanoyl, anteiso-C17)  (cytosol)
   Genes: g.29556.CDS.2188 or g.29556.CDS.3178

82. anteisoheptadecanoyl-phosphatidate cytidylyltransferase
   CTP + proton + 1,2-dianteisoheptadecanoyl-sn-glycerol 3-phosphate (14-methyl-hexadecanoyl, anteiso-C17) → CDP-1,2-dianteisoheptadecanoylglycerol (14-methyl-hexadecanoyl, anteiso-C17) + Diphosphate  (cytosol)
   Genes: g.29556.CDS.4443

83. anteisoheptadecanoyl-CDPdiacylglycerolsn-glycerol-3-phosphate 3-phosphatidyltransferase
   CDP-1,2-dianteisoheptadecanoylglycerol (14-methyl-hexadecanoyl, anteiso-C17) + Glycerol 3-phosphate → CMP + proton + Phosphatidylglycerophosphate (14-methyl-hexadecanoyl, anteiso-C17)  (cytosol)
   Genes: g.29556.CDS.4084

84. anteisoheptadecanoyl-Phosphatidylglycerophosphate phosphohydrolase
   Water + Phosphatidylglycerophosphate (14-methyl-hexadecanoyl, anteiso-C17) → Phosphatidylglycerol (14-methyl-hexadecanoyl, anteiso-C17) + hydrogenphosphate  (cytosol)
   Genes: unknown gene

85. anteisoheptadecanoyl-CDPdiacylglycerol-serine O-phosphatidyltransferase
   CDP-1,2-dianteisoheptadecanoylglycerol (14-methyl-hexadecanoyl, anteiso-C17) + L-serine → CMP + proton + Phosphatidylserine (14-methyl-hexadecanoyl, anteiso-C17)  (cytosol)
   Genes: g.29556.CDS.3213

86. anteisoheptadecanoyl-phosphatidylserine decarboxylase
   proton + Phosphatidylserine (14-methyl-hexadecanoyl, anteiso-C17) → carbon dioxide + Phosphatidylethanolamine (14-methyl-hexadecanoyl, anteiso-C17)  (cytosol)
   Genes: g.29556.CDS.3366

87. anteisoheptadecanoyl-phosphatidic acid phosphatase
   Water + 1,2-dianteisoheptadecanoyl-sn-glycerol 3-phosphate (14-methyl-hexadecanoyl, anteiso-C17) → 1,2-Dianteisoheptadecanoyl-sn-glycerol + hydrogenphosphate  (cytosol)

88. anteisoheptadecanoyl-UDP-glucosyltransferase (monoglucosyl)
   1,2-Dianteisoheptadecanoyl-sn-glycerol + UDPglucose ⇌ proton + Monoglucosyl-1,2 dianteisoheptadecanoylglycerol + UDP  (cytosol)
   Genes: g.29556.CDS.1349 or g.29556.CDS.1233

89. anteisoheptadecanoyl-UDP-glucosyltransferase (diglucosyl)
   Monoglucosyl-1,2 dianteisoheptadecanoylglycerol + UDPglucose ⇌ Diglucosyl-1,2 dianteisoheptadecanoylglycerol + proton + UDP  (cytosol)
   Genes: g.29556.CDS.1349 or g.29556.CDS.1233

90. anteisoheptadecanoyl-Diacylglycerol kinase
   1,2-Dianteisoheptadecanoyl-sn-glycerol + ATP → ADP + proton + 1,2-dianteisoheptadecanoyl-sn-glycerol 3-phosphate (14-methyl-hexadecanoyl, anteiso-C17)  (cytosol)
   Genes: g.29556.CDS.3064

Subsystem: Glycerophospholipid metabolism